# ABC transporters - Alteromonas sp. 76-1
KEGG pathway alte02010
Organism: Alteromonas sp. 76-1 (Prokaryotes > Bacteria > other Gammaproteobacteria > Alteromonas)
Derived from the reference map by orthology, which does not show that the pathway is active here.
Only part of this genome's gene assignments is listed here.
Class: Environmental Information Processing > Membrane transport

Interactions and regulation (reference wiring, genes placed by orthology):
  Capsular polysaccharide is linked to ALT761_00892 [kpsM] (relation type not given).
  Phospholipid is linked to the complex of ALT761_00748 [mlaF] + ALT761_00749 [mlaE] (relation type not given).

Genes:
  ALT761_00748: phospholipid/cholesterol/gamma-HCH transport system ATP-binding protein [K02065]
  ALT761_00749: phospholipid/cholesterol/gamma-HCH transport system permease protein [K02066]
  ALT761_00892: capsular polysaccharide transport system permease protein [K09688]
  ALT761_01098: cationic peptide transport system permease protein [K19227]
  ALT761_01096: cationic peptide transport system ATP-binding protein [K19229]
